One subsystem of Path2Models BMID000000141937, a genome-scale metabolic model of Campylobacter curvus (strain 525.92): 3 reactions and 5 genes.
The model assigns no subsystems; reactions are grouped by the KEGG pathway of their KEGG reaction, so a group may be only a fragment of its pathway. Arrows are two-way because the pipeline did not curate directions.

reaction | equation | compartment | EC | gene rule | PMID
Long-chain-fatty-acid:[acyl-carrier-protein] ligase (AMP-forming) | ATP + oleate + holo-[acyl-carrier protein] <-> diphosphate(3-) + AMP + acyl-[acyl-carrier protein] | intracellular | 6.2.1.20 | CCV52592_0888 | -
Palmitate:CoA ligase (AMP-forming) | diphosphate(3-) + AMP + palmitoyl-CoA <-> palmitate + CoA + ATP | intracellular | 6.2.1.12, 6.2.1.3 | CCV52592_1489 or MetaCyc_GJ9P_142_MONOMER | -
Aldehyde:NAD+ oxidoreductase | H2O + aldehyde + NAD(+) <-> 2 H(+) + NADH(2-) + fatty acid anion | intracellular | 1.2.1.3, 1.2.1.5 | MetaCyc_GJ9P_926_MONOMER or MetaCyc_GJ9P_1267_MONOMER | -

Subsystem: Fatty acid degradation